iCN718 strain model 470.3044: Starch and sucrose metabolism
Organism: Acinetobacter baumannii strain 470.3044
3 reactions and 2 genes.

reaction | equation | compartment | EC | gene rule | PMID
TRE6PH: Trehalose-6-phosphate hydrolase | H2O + Alpha,alpha'-Trehalose 6-phosphate → D-Glucose 6-phosphate + D-Glucose | cytosol | 3.2.1.122, 3.2.1.93 | - | -
TRE6PS: Alpha,alpha-trehalose-phosphate synthase (UDP-forming) | D-Glucose 6-phosphate + UDPglucose ⇌ H+ + Alpha,alpha'-Trehalose 6-phosphate + UDP C9H11N2O12P2 | cytosol | 2.4.1.15 | ABAYE3007 | -
TRE6PP: Trehalose-phosphatase | H2O + Alpha,alpha'-Trehalose 6-phosphate → Phosphate + Trehalose | cytosol | 3.1.3.12 | ABAYE3006 | -

Genes: ABAYE3007, ABAYE3006